Pyruvate metabolism in Haemophilus haemolyticus
Subsystem of 726.440 (emmamglass/PATHGENN), a genome-scale metabolic model of Haemophilus haemolyticus. It holds 8 reactions and 11 genes.
The model file names no subsystems; reactions are grouped by the subsystem or pathway that their identifiers have in BiGG, VMH, KEGG or MetaCyc, so a group may be only a fragment of its pathway.
The model names genes by KEGG entries, such as hhz:NCTC10839_01688. These are probably homologs, not this organism's own genes.

1. Malate Dehydrogenase (Oxaloacetate Decarboxylating) (Nadp+) (rxn27983_c), EC 1.1.1.40
   L-Malate + NADP ⇌ Pyruvate + NADPH + CO2  (cytosol)
   Genes: hhz:NCTC10839_01688

2. Pyruvate Formate Lyase (rxn34258_c), EC 2.3.1.54
   CoA + Pyruvate ⇌ Acetyl-CoA + Formate  (cytosol)
   Genes: bhud:A6A11_07110 or hay:C3V42_01945

3. NTP:pyruvate O2-phosphotransferase (rxn01667_c), EC 2.7.1.40
   NTP + Pyruvate ⇌ NDP + Phosphoenolpyruvate + H+  (cytosol)
   Genes: hay:C3V42_00840

4. Phosphoenolpyruvate Carboxylase (rxn32421_c), EC 4.1.1.31
   H2O + CO2 + Phosphoenolpyruvate ⇌ Phosphate + Oxaloacetate + H+  (cytosol)
   Genes: hhz:NCTC10839_01235

5. D-Lactate Dehydrogenase (rxn34235_c), EC 1.1.1.28
   NAD + D-Lactate ⇌ NADH + Pyruvate + H+  (cytosol)
   Genes: hic:NTHIC486_00956

6. Glyoxalase Ii (rxn33079_c), EC 3.1.2.6
   (R)-S-Lactoylglutathione + H2O ⇌ GSH + D-Lactate + H+  (cytosol)
   Genes: hay:C3V42_01010 or hit:NTHI1896 or msq:BKP64_05115

7. (R)-S-Lactoylglutathione methylglyoxal-lyase (isomerizing) (rxn38132_c), EC 4.4.1.5
   (R)-S-Lactoylglutathione ⇌ 2-Oxopropanal + GSH  (cytosol)
   Genes: hia:H733_0219

8. Acylphosphatase (rxn34196_c), EC 3.6.1.7
   Acetylphosphate + H2O → Phosphate + Acetate + H+  (cytosol)
   Genes: pecq:AD017_30410